Protein modification in Homo sapiens
Subsystem of model_modified (SysBioChalmers/EnzymeConstrained_humanModels), a genome-scale metabolic model of Homo sapiens. It holds 6 reactions and 204 genes.

1. HMR_7624, EC 3.2.2.19
   omega-N-(ADP-D-ribosyl)-L-arginine + H2O -> L-arginine + ADP-ribose  (cytosol)
   Genes: ADPRH

2. HMR_7622, EC 3.5.3.15
   L-arginine + H2O -> L-citrulline + NH3  (cytosol)
   Genes: PADI2 or PADI3 or PADI1 or PADI4

3. HMR_7626, EC 3.2.2.19
   H2O + N(omega)-(ADP-D-ribosyl)-L-arginine -> ADP-ribose + arginine  (cytosol)
   Genes: ADPRH

4. HMR_7621
   arginine -> L-arginine + H+ + H2O  (cytosol)

5. HMR_7617, EC 2.7.10.1, 2.7.10.2, 2.7.12.1, 2.7.12.2
   L-tyrosine + ATP -> tyrosine-phosphate + ADP  (cytosol)
   Genes: FGR or MATK or DYRK4 or BTK or FYN or CLK1 or INSRR or MUSK or MAP2K3 or FLT4 or EPHA3 or ROS1 or STYK1 or TNK2 or LTK or ERBB3 or MAP2K4 or TIE1 or FGFR2 or FGFR3 or TESK2 or EPHA8 or TXK or MAP2K7 or FGFR1 or EPHA6 or TYRO3 or JAK2 or ABL1 or PTK6 or HCK or BMX or FLT1 or CSK or DYRK1B or TYK2 or JAK3 or MET or EPHB6 or TESK1 or MAP2K6 or FRK or PTK7 or TTK or CLK4 or ITK or PDGFRB or ZAP70 or EPHA4 or TEK or PTK2B or FLT3 or SRMS or MAP2K2 or DYRK2 or KDR or EPHB2 or PDGFRA or EPHA7 or TEC or BLK or MAP2K5 or IGF1R or NTRK3 or ERBB2 or LMTK3 or EPHA2 or ABL2 or DYRK3 or EPHA5 or EGFR or EPHA1 or NTRK2 or FER or MERTK or EPHB1 or KIT or DYRK1A or FGFR4 or JAK1 or DDR2 or RYK or MST1R or LMTK2 or SYK or RET or AXL or SPRYD3 or PBK or MAP2K1 or ROR2 or PTK2 or ALK or INSR or PEAK1 or TNK1 or YES1 or CLK2 or ERBB4 or CLK3 or FES or CSF1R or EPHB3 or LCK or EPHA10 or ROR1 or EPHB4 or SRC or NTRK1 or DDR1 or INSL3 or LYN or PRAG1

6. HMR_7618, EC 3.1.3.48
   tyrosine-phosphate + H2O -> L-tyrosine + Pi  (cytosol)
   Genes: PTPRN or PTPRU or EYA2 or PTPN3 or PTPN21 or PTPN18 or PTPN23 or CDC14A or DUSP13B or PTPRH or PTPRC or CDC14B or DUSP12 or SSH1 or PTPN4 or MTMR3 or CDKN3 or CDC25B or EYA1 or PTPRS or PTPRZ1 or DUSP3 or PTPMT1 or PTPN5 or DUSP16 or PTPN6 or PTP4A1 or EYA4 or EPM2A or DUSP22 or DNAJC6 or DUSP1 or DUSP4 or PTPRB or PTPN12 or STYXL1 or DUSP9 or PTPRE or PTPRA or DUSP26 or PTPN22 or DUSP5 or DUSP6 or SSH2 or PTPRF or DUSP10 or ACP1 or PTPN7 or DUSP11 or PTPRG or PTPRJ or DUSP15 or PTPRO or PTPN14 or PTPRK or PTPRR or PTPRD or PTPRN2 or DUSP2 or PTPDC1 or EYA3 or CDC25C or DUSP23 or DUSP19 or PTPN13 or CDC25A or DUSP7 or DUSP18 or PTPN9 or FRMPD2 or SSH3 or PTPRM or PTPN2 or PTPN11 or PTP4A2 or PTP4A3 or DUSP8 or DUSP28 or DUSP29 or DUSP21 or PTPRT or PTPN1 or STYXL2 or CHMP4A or TPTE or DUSP14